De Novo Triacylglycerol Biosynthesis TG(i-22:0/i-16:0/13:0) (SMP0042219, PW043123)

Organism: Homo sapiens
Category: Metabolic

Summary:
A triglyceride (TG, triacylglycerol, TAG, or triacylglyceride) is an ester derived from glycerol and three fatty acids. Triglycerides are the main constituents of body fat in humans and other animals, as well as vegetable fat. They are also present in the blood to enable the bidirectional transference of adipose fat and blood glucose from the liver, and are a major component of human skin oils. (Wikipedia) De novo biosynthesis of triglycerides is also known as the phosphatidic acid pathway, and it is mainly associated with the liver and adipose tissue. All membrane-localized enzymes are coloured dark green in the image. First, dihydroxyacetone phosphate (or glycerone phosphate) from glycolysis is used by the cytosolic enzyme glycerol-3-phosphate dehydrogenase [NAD(+)] to synthesize sn-glycerol 3-phosphate. Second, the mitochondrial outer membrane enzyme glycerol-3-phosphate acyltransferase esterifies an acyl-group to the sn-1 position of sn-glycerol 3-phosphate to form 1-acyl-sn-glycerol 3-phosphate (lysophosphatidic acid or LPA). The next three steps are localized to the endoplasmic reticulum membrane. The enzyme 1-acyl-sn-glycerol-3-phosphate acyltransferase converts LPA into phosphatidic acid (1,2-diacyl-sn-glycerol 3-phosphate) by esterifying an acyl-group to the sn-2 position of the glycerol backbone. Next, magnesium-dependent phosphatidate phosphatase catalyzes the conversion of phosphatidic acid into diacylglycerol. Last, the enzyme diacylglycerol O-acyltransferase synthesizes triacylglycerol from diacylglycerol and a fatty acyl-CoA.

Reactions:
1. NADH + Dihydroxyacetone phosphate + Hydrogen Ion => NAD + Glycerol 3-phosphate; catalysed by Glycerol-3-phosphate dehydrogenase [NAD(+)], cytoplasmic (GPD1)
2. Isodocosanoyl-CoA + Glycerol 3-phosphate => Coenzyme A + LPA(i-22:0/0:0); catalysed by Glycerol-3-phosphate acyltransferase 1, mitochondrial (GPAM)
3. Isohexadecanoyl-CoA + LPA(i-22:0/0:0) => Coenzyme A + PA(i-22:0/i-16:0); catalysed by 1-acyl-sn-glycerol-3-phosphate acyltransferase alpha (AGPAT1)
4. PA(i-22:0/i-16:0) + Water => Phosphate + DG(i-22:0/i-16:0/0:0); catalysed by Phosphatidate phosphatase LPIN1 (LPIN1)
5. Tridecanoyl-CoA + DG(i-22:0/i-16:0/0:0) => Coenzyme A + TG(i-22:0/i-16:0/13:0); catalysed by Diacylglycerol O-acyltransferase 1 (DGAT1)

Linked pathways:
Glycolysis via Dihydroxyacetone phosphate

Proteins:
Glycerol-3-phosphate acyltransferase 1, mitochondrial (GPAM, Q9HCL2); Glycerol-3-phosphate dehydrogenase [NAD(+)], cytoplasmic (GPD1, P21695); 1-acyl-sn-glycerol-3-phosphate acyltransferase alpha (AGPAT1, Q99943); Diacylglycerol O-acyltransferase 1 (DGAT1, O75907); Phosphatidate phosphatase LPIN1 (LPIN1, Q14693)

Metabolites:
Coenzyme A; DG(i-22:0/i-16:0/0:0); Dihydroxyacetone phosphate; Glycerol 3-phosphate; Hydrogen Ion; Isodocosanoyl-CoA; Isohexadecanoyl-CoA; LPA(i-22:0/0:0); NAD; NADH; PA(i-22:0/i-16:0); Phosphate; TG(i-22:0/i-16:0/13:0); Tridecanoyl-CoA; Water

References:
PMID 18238778, PMID 21873652, PMID 16214399, PMID 8944226, PMID 24549054, PMID 7772607, PMID 14702039, PMID 17974005